Amino Acid Metabolism in an organism or community that the file does not name
Subsystem of bin_101 (msysbio/microbetag), a genome-scale metabolic model of an organism or community that the file does not name. It holds 31 reactions and 3 genes.
The model file names no subsystems; reactions are grouped by the subsystem or pathway that their identifiers have in BiGG, VMH, KEGG or MetaCyc, so a group may be only a fragment of its pathway.

- O-Acetyl-L-serine + Reduced thioredoxin + Thiosulfate → Acetate + L-Cysteine + Sulfite + Oxidized thioredoxin + H+ in the cytosol. O3-Acetyl-L-serine acetate-lyase (adding hydrogen sulfide), no gene assigned.
- Gly-Cys + H2O ⇌ L-Cysteine + Glycine + H+ in the cytosol. Gly-Cys aminopeptidase, encoded by c_000000004018_50.
- Gly asn L + H2O ⇌ L-Asparagine + Glycine in the cytosol. Aminopeptidase, encoded by c_000000004018_50.
- Gly asp L + H2O ⇌ L-Aspartate + Glycine in the cytosol. Aminopeptidase, encoded by c_000000004018_50.
- Ala L asp L + H2O ⇌ L-Alanine + L-Aspartate in the cytosol. Aminopeptidase, encoded by c_000000004018_50.
- Ala-Gln + H2O ⇌ L-Alanine + L-Glutamine in the cytosol. Aminopeptidase, encoded by c_000000004018_50.
- H2O + H+ + Met L ala L C8H16N2O3S ⇌ L-Alanine + L-Methionine in the cytosol. Aminopeptidase, encoded by c_000000004018_50.
- Ala-L-Thr-L + H2O ⇌ L-Alanine + L-Threonine in the cytosol. Aminopeptidase, encoded by c_000000004018_50.
- L-alanylglycine + H2O ⇌ L-Alanine + Glycine in the cytosol. Aminopeptidase, encoded by c_000000004018_50.
- Ala L glu L + H2O ⇌ L-Alanine + L-Glutamate in the cytosol. Aminopeptidase, encoded by c_000000004018_50.
- Ala-Leu + H2O ⇌ L-Alanine + L-Leucine in the cytosol. Aminopeptidase, encoded by c_000000004018_50.
- Ala-His + H2O ⇌ L-Alanine + L-Histidine in the cytosol. Aminopeptidase, encoded by c_000000004018_50.
- Gly-Leu + H2O ⇌ Glycine + L-Leucine + H+ in the cytosol. Gly-Leu aminopeptidase, encoded by c_000000004018_50.
- Gly-Gln + H2O ⇌ L-Glutamine + Glycine in the cytosol. Aminopeptidase, encoded by c_000000004018_50.
- Gly glu L + H2O ⇌ L-Glutamate + Glycine in the cytosol. Aminopeptidase, encoded by c_000000004018_50.
- N2-Acetyl-L-ornithine + L-Glutamate ⇌ N-Acetyl-L-glutamate + Ornithine in the cytosol. Ornithine transacetylase (EC 2.3.1.35), no gene assigned.
- Gly-Met + H2O ⇌ Glycine + L-Methionine in the cytosol. Aminopeptidase, encoded by c_000000004018_50.
- Gly-Phe + H2O ⇌ Glycine + L-Phenylalanine + H+ in the cytosol. Gly-Phe aminopeptidase, encoded by c_000000004018_50.
- Gly-Tyr + H2O ⇌ Glycine + L-Tyrosine + H+ in the cytosol. Gly-Try aminopeptidase, encoded by c_000000004018_50.
- L-Aspartate + ATP + L-Citrulline → AMP + N(omega)-(L-Arginino)succinate + Diphosphate + H+ in the cytosol. Argininosuccinate synthase, reversible, encoded by c_000000007050_2.
- Gly pro L C7H12N2O3 + H2O → Glycine + H+ + L-Proline in the cytosol. Aminopeptidase, encoded by c_000000004018_50.
- H2O + Proline-histidine-glutamine tripeptide → L-Glutamate + L-Histidine + L-Proline in the cytosol. Aminopeptidase, encoded by c_000000004018_50.
- H2O + Lysine-glutamine-glycine tripeptide → L-Glutamate + Glycine + L-Lysine in the cytosol. Aminopeptidase, encoded by c_000000004018_50.
- Glycine-glycine-glutamine tripeptide + H2O → L-Glutamine + 2 Glycine in the cytosol. Aminopeptidase, encoded by c_000000004018_50.
- H2O + Serine-glutamine-glycine tripeptide → L-Glutamate + Glycine + L-Serine in the cytosol. Aminopeptidase, encoded by c_000000004018_50.
- H2O + L-Histidinol phosphate → L-Histidinol + Phosphate in the cytosol. Histidinol-phosphatase, encoded by c_000000005852_45.
- S-Adenosyl-L-homocysteine + H+ + 5 Methyltetrahydropteroyltri L glutamate C25H36N8O12 ⇌ S-Adenosyl-L-methionine + Tetrahydropteroyltri L glutamate C24H34N8O12 in the cytosol. 5-methyltetrahydropteroyltriglutamate methyltransferase, no gene assigned.
- Isobutyryl-CoA + Phosphate → CoA + Isobutyryl phosphate in the cytosol. Isobutyryl phosphotransacetylase, no gene assigned.
- ADP + Isobutyryl phosphate → 2 methylpropanoic acid + ATP in the cytosol. Isobutyryl p acyl kinase, no gene assigned.
- 2 methylpropanoic acid [cytosol] + H+ [cytosol] ⇌ 2 methylpropanoic acid [extracellular space] + H+ [extracellular space]. 2 methylpropanoic acid transport H symport, no gene assigned.
- L-Homoserine + O-Phospho-L-serine → O-Phospho-L-homoserine + L-Serine in the cytosol. Phosphoserine:homoserine phosphotransferase, no gene assigned.

Genes: c_000000004018_50, c_000000007050_2, c_000000005852_45